BF_SR (itsamit/BovineGut): Pentose phosphate pathway
Organism: an organism or community that the file does not name
26 reactions and 37 genes.
The model file names no subsystems; reactions are grouped by the subsystem or pathway that their identifiers have in BiGG, VMH, KEGG or MetaCyc, so a group may be only a fragment of its pathway.

1. ATP:D-ribose 5-phosphotransferase (rxn00772_c0sr), EC 2.7.1.15
   ATP + D-Ribose <-> ribose-5-phosphate + ADP + H+  (c0sr)
   Genes: fig|6666666.1104745.peg.818 or fig|6666666.1104745.peg.857 or fig|6666666.1104745.peg.2093

2. ATP D ribose 5 phosphate diphosphotransferase (rxn00770_c0sr), EC 2.7.6.1
   ATP + ribose-5-phosphate <-> AMP + H+ + PRPP  (c0sr)
   Genes: fig|6666666.1104745.peg.892

3. Sedoheptulose 7 phosphate D glyceraldehyde 3 phosphate glycolaldehyde transferase (rxn01200_c0sr), EC 2.2.1.1
   Glyceraldehyde3-phosphate + Sedoheptulose7-phosphate <-> ribose-5-phosphate + D-Xylulose5-phosphate  (c0sr)
   Genes: fig|6666666.1104745.peg.1234

4. D-Ribose 1,5-phosphomutase (rxn00778_c0sr), EC 5.4.2.2, 5.4.2.7
   Ribose 1-phosphate <-> ribose-5-phosphate  (c0sr)
   Genes: fig|6666666.1104745.peg.2583

5. D-ribose-5-phosphate aldose-ketose-isomerase (rxn00777_c0sr), EC 5.3.1.6
   ribose-5-phosphate <-> D-Ribulose5-phosphate  (c0sr)

6. D-Ribulose-5-phosphate 3-epimerase (rxn01116_c0sr), EC 5.1.3.1
   D-Ribulose5-phosphate <-> D-Xylulose5-phosphate  (c0sr)
   Genes: fig|6666666.1104745.peg.2430 or fig|6666666.1104745.peg.190 or fig|6666666.1104745.peg.1726

7. ATP:2-dehydro-3-deoxy-D-gluconate 6-phosphotransferase (rxn01123_c0sr), EC 2.7.1.178, 2.7.1.45
   ATP + 2-keto-3-deoxygluconate <-> ADP + H+ + 2-Keto-3-deoxy-6-phosphogluconate  (c0sr)
   Genes: fig|6666666.1104745.peg.2257

8. 2 dehydro 3 deoxy D gluconate 6 phosphate D glyceraldehyde 3 phosphate lyase (rxn03884_c0sr), EC 4.1.2.-, 4.1.2.14
   2-Keto-3-deoxy-6-phosphogluconate <-> Pyruvate + Glyceraldehyde3-phosphate  (c0sr)
   Genes: (fig|6666666.1104745.peg.2252) and (fig|6666666.1104745.peg.2252)

9. 2 deoxy D ribose 5 phosphate acetaldehyde lyase D glyceraldehyde 3 phosphate forming (rxn00784_c0sr), EC 4.1.2.4
   deoxyribose-5-phosphate <-> Acetaldehyde + Glyceraldehyde3-phosphate  (c0sr)
   Genes: fig|6666666.1104745.peg.2582 or fig|6666666.1104745.peg.860

10. ATP R glycerate 2 phosphotransferase (rxn08647_c0sr), EC 2.7.1.-, 2.7.1.165, 2.7.1.31
   ATP + Glycerate <-> ADP + H+ + 2-Phospho-D-glycerate  (c0sr)
   Genes: fig|6666666.1104745.peg.1572

11. 2-Deoxy-D-ribose 1-phosphate 1,5-phosphomutase (rxn01986_c0sr), EC 5.4.2.7
   deoxyribose-1-phosphate <-> deoxyribose-5-phosphate  (c0sr)
   Genes: fig|6666666.1104745.peg.2583

12. Deoxyribokinase (rxn01987_c0sr), EC 2.7.1.15
   ADP + H+ + deoxyribose-5-phosphate <-> Thyminose + ATP  (c0sr)
   Genes: fig|6666666.1104745.peg.2093 or fig|6666666.1104745.peg.818 or fig|6666666.1104745.peg.857

13. ATP:D-Gluconate 6-phosphotransferase (rxn01275_c0sr), EC 2.7.1.12
   ATP + GLCN <-> ADP + H+ + 6-Phospho-D-gluconate  (c0sr)
   Genes: fig|6666666.1104745.peg.2704 or fig|6666666.1104745.peg.2704

14. 6-Phospho-D-gluconate:NADP+ 2-oxidoreductase (decarboxylating) (rxn01115_c0sr), EC 1.1.1.351, 1.1.1.44
   NADP + 6-Phospho-D-gluconate -> NADPH + CO2 + D-Ribulose5-phosphate  (c0sr)
   Genes: fig|6666666.1104745.peg.2705

15. 2 dehydro 3 deoxy D gluconate 6 phosphate D glyceraldehyde 3 phosphate lyase (rxn03884_c0bf), EC 4.1.2.-, 4.1.2.14
   2-Keto-3-deoxy-6-phosphogluconate <-> Pyruvate + Glyceraldehyde3-phosphate  (c0bf)
   Genes: (fig|6666666.1032887.peg.2508) and (fig|6666666.1032887.peg.2508)

16. 2 deoxy D ribose 5 phosphate acetaldehyde lyase D glyceraldehyde 3 phosphate forming (rxn00784_c0bf), EC 4.1.2.4
   deoxyribose-5-phosphate <-> Acetaldehyde + Glyceraldehyde3-phosphate  (c0bf)
   Genes: fig|6666666.1032887.peg.3763

17. Sedoheptulose 7 phosphate D glyceraldehyde 3 phosphate glycolaldehyde transferase (rxn01200_c0bf), EC 2.2.1.1
   Glyceraldehyde3-phosphate + Sedoheptulose7-phosphate <-> ribose-5-phosphate + D-Xylulose5-phosphate  (c0bf)
   Genes: fig|6666666.1032887.peg.893 or fig|6666666.1032887.peg.1855 or fig|6666666.1032887.peg.1856 or fig|6666666.1032887.peg.894

18. ATP:D-ribose 5-phosphotransferase (rxn00772_c0bf), EC 2.7.1.15
   ATP + D-Ribose <-> ADP + H+ + ribose-5-phosphate  (c0bf)
   Genes: fig|6666666.1032887.peg.419

19. ATP D ribose 5 phosphate diphosphotransferase (rxn00770_c0bf), EC 2.7.6.1
   ATP + ribose-5-phosphate <-> AMP + H+ + PRPP  (c0bf)
   Genes: fig|6666666.1032887.peg.1412 or fig|6666666.1032887.peg.571 or fig|6666666.1032887.peg.1997

20. D-Ribose 1,5-phosphomutase (rxn00778_c0bf), EC 5.4.2.2, 5.4.2.7
   Ribose 1-phosphate <-> ribose-5-phosphate  (c0bf)
   Genes: fig|6666666.1032887.peg.650

21. D-Ribulose-5-phosphate 3-epimerase (rxn01116_c0bf), EC 5.1.3.1
   D-Ribulose5-phosphate <-> D-Xylulose5-phosphate  (c0bf)
   Genes: fig|6666666.1032887.peg.871 or fig|6666666.1032887.peg.1839 or fig|6666666.1032887.peg.1851 or fig|6666666.1032887.peg.4033 or fig|6666666.1032887.peg.2780

22. D Xylulose 5 phosphate D glyceraldehyde 3 phosphate lyase adding phosphate acetyl phosphate forming (rxn01187_c0bf), EC 4.1.2.22, 4.1.2.9
   Phosphate + D-Xylulose5-phosphate -> H2O + Glyceraldehyde3-phosphate + Acetylphosphate  (c0bf)
   Genes: fig|6666666.1032887.peg.1996

23. ATP R glycerate 2 phosphotransferase (rxn08647_c0bf), EC 2.7.1.-, 2.7.1.165, 2.7.1.31
   ATP + Glycerate <-> ADP + H+ + 2-Phospho-D-glycerate  (c0bf)
   Genes: fig|6666666.1032887.peg.1300 or fig|6666666.1032887.peg.1490

24. 6-Phospho-D-glucono-1,5-lactone lactonohydrolase (rxn01476_c0bf), EC 3.1.1.31
   6-phospho-D-glucono-1-5-lactone + H2O -> 6-Phospho-D-gluconate + H+  (c0bf)
   Genes: fig|6666666.1032887.peg.42

25. ATP:D-Gluconate 6-phosphotransferase (rxn01275_c0bf), EC 2.7.1.12
   GLCN + ATP <-> ADP + H+ + 6-Phospho-D-gluconate  (c0bf)
   Genes: fig|6666666.1032887.peg.1032 or fig|6666666.1032887.peg.1032

26. Deoxyribokinase (rxn01987_c0bf), EC 2.7.1.15
   ADP + H+ + deoxyribose-5-phosphate <-> ATP + Thyminose  (c0bf)
   Genes: fig|6666666.1032887.peg.419

Genes: fig|6666666.1104745.peg.2252, fig|6666666.1104745.peg.818, fig|6666666.1104745.peg.857, fig|6666666.1104745.peg.2093, fig|6666666.1104745.peg.2257, fig|6666666.1104745.peg.2430, fig|6666666.1104745.peg.190, fig|6666666.1104745.peg.1726, fig|6666666.1104745.peg.1572, fig|6666666.1104745.peg.2583, fig|6666666.1104745.peg.2582, fig|6666666.1104745.peg.860, fig|6666666.1104745.peg.892, fig|6666666.1104745.peg.2705, fig|6666666.1104745.peg.1234, fig|6666666.1104745.peg.2704, fig|6666666.1032887.peg.2508, fig|6666666.1032887.peg.419, fig|6666666.1032887.peg.871, fig|6666666.1032887.peg.1839, fig|6666666.1032887.peg.1851, fig|6666666.1032887.peg.4033, fig|6666666.1032887.peg.2780, fig|6666666.1032887.peg.1300, fig|6666666.1032887.peg.1490, fig|6666666.1032887.peg.42, fig|6666666.1032887.peg.3763, fig|6666666.1032887.peg.1412, fig|6666666.1032887.peg.571, fig|6666666.1032887.peg.1997, fig|6666666.1032887.peg.1996, fig|6666666.1032887.peg.893, fig|6666666.1032887.peg.1855, fig|6666666.1032887.peg.1856, fig|6666666.1032887.peg.894, fig|6666666.1032887.peg.1032, fig|6666666.1032887.peg.650